De Novo Triacylglycerol Biosynthesis TG(20:1(11Z)/22:4(7Z,10Z,13Z,16Z)/20:1(11Z)) (PW138002)

Organism: Mus musculus
Category: Metabolic
Propagated by homology from PW023741

Description:
A triglyceride (TG, triacylglycerol, TAG, or triacylglyceride) is an ester derived from glycerol and three fatty acids. Triglycerides are the main constituents of body fat in humans and other animals, as well as vegetable fat. They are also present in the blood to enable the bidirectional transference of adipose fat and blood glucose from the liver, and are a major component of human skin oils. (Wikipedia) De novo biosynthesis of triglycerides is also known as the phosphatidic acid pathway, and it is mainly associated with the liver and adipose tissue. All membrane-localized enzymes are coloured dark green in the image. First, dihydroxyacetone phosphate (or glycerone phosphate) from glycolysis is used by the cytosolic enzyme glycerol-3-phosphate dehydrogenase [NAD(+)] to synthesize sn-glycerol 3-phosphate. Second, the mitochondrial outer membrane enzyme glycerol-3-phosphate acyltransferase esterifies an acyl-group to the sn-1 position of sn-glycerol 3-phosphate to form 1-acyl-sn-glycerol 3-phosphate (lysophosphatidic acid or LPA). The next three steps are localized to the endoplasmic reticulum membrane. The enzyme 1-acyl-sn-glycerol-3-phosphate acyltransferase converts LPA into phosphatidic acid (1,2-diacyl-sn-glycerol 3-phosphate) by esterifying an acyl-group to the sn-2 position of the glycerol backbone. Next, magnesium-dependent phosphatidate phosphatase catalyzes the conversion of phosphatidic acid into diacylglycerol. Last, the enzyme diacylglycerol O-acyltransferase synthesizes triacylglycerol from diacylglycerol and a fatty acyl-CoA.

Reactions among these elements:
1. Dihydroxyacetone phosphate + NADH => Glycerol 3-phosphate + NAD; catalyst: Glycerol-3-phosphate dehydrogenase [NAD(+)], cytoplasmic (Gpd1)
2. Gondoyl-CoA + Glycerol 3-phosphate => Coenzyme A + LysoPA(20:1(11Z)/0:0); catalyst: Glycerol-3-phosphate acyltransferase (Gpam)
3. LysoPA(20:1(11Z)/0:0) + Adrenoyl-CoA => Coenzyme A + PA(20:1(11Z)/22:4(7Z,10Z,13Z,16Z)); catalyst: 1-Acyl-sn-glycerol-3-phosphate acyltransferase (Agpat2)
4. PA(20:1(11Z)/22:4(7Z,10Z,13Z,16Z)) + Water => DG(20:1(11Z)/22:4(7Z,10Z,13Z,16Z)/0:0) + Phosphate; catalyst: Phosphatidate phosphatase (Lpin1)
5. DG(20:1(11Z)/22:4(7Z,10Z,13Z,16Z)/0:0) + Gondoyl-CoA => TG(20:1(11Z)/22:4(7Z,10Z,13Z,16Z)/20:1(11Z)) + Coenzyme A; catalyst: Diacylglycerol O-acyltransferase

Proteins:
Glycerol-3-phosphate dehydrogenase [NAD(+)], cytoplasmic (Gpd1, P13707); Glycerol-3-phosphate dehydrogenase [NAD(+)], cytoplasmic (Gpd1, Q5DTS5); Glycerol-3-phosphate acyltransferase; 1-acyl-sn-glycerol-3-phosphate acyltransferase

Genes in the diagram:
Gpam, Agpat1, Lpin1, Dgat1

Metabolites:
Adrenoyl-CoA; Coenzyme A; DG(20:1(11Z)/22:4(7Z,10Z,13Z,16Z)/0:0); Dihydroxyacetone phosphate; Glycerol 3-phosphate; Gondoyl-CoA; Hydrogen Ion; LysoPA(20:1(11Z)/0:0); NAD; NADH; PA(20:1(11Z)/22:4(7Z,10Z,13Z,16Z)); Phosphate; TG(20:1(11Z)/22:4(7Z,10Z,13Z,16Z)/20:1(11Z)); Water